AGORA2 Klebsiella pneumoniae 1191100241: Reactions with no subsystem
Organism: Klebsiella pneumoniae 1191100241
1 reaction.

1. bio1
   0.0030965 10-Formyltetrahydrofolate + 0.0030965 2-Demethylmenaquinone 8 + 0.0030965 5-Methyltetrahydrofolate + 0.0030965 acyl carrier protein + 0.025011 Peptidoglycan polymer (n subunits) + 0.0030965 Adenosylcobalamin + 0.42793 L-alanine + 0.0030965 S-Adenosyl-L-methionine + 0.2467 L-arginine + 0.20083 L-asparagine + 0.20083 L-aspartate + 40.1102 ATP + 0.0030965 calcium(2+) + 0.0030965 Chloride + 0.010648 cardiolipin (tetraoctadecanoyl, n-C18:0) + 0.010648 cardiolipin (14-methyl-hexadecanoyl, anteiso-C17) + 0.010648 cardiolipin (15-methyl-hexadecanoyl, iso-C17) + 0.0030965 CoA + 0.0030965 Co2+ + 0.025011 core oligosaccharide lipid A + 0.084104 CTP + 0.0030965 Cu2+ + 0.076147 L-cysteine + 0.013745 dATP + 0.018294 dCTP + 0.018294 dGTP + DNA replication + 0.02504 dTDP-L-rhamnose + 0.013745 dTTP + 0.0030965 FAD + 0.0030965 Fe2+ + 0.0030965 Fe3+ + 0.21909 L-glutamine + 0.21909 L-glutamate + 0.50987 Glycine + 0.0030965 Reduced glutathione + 0.13541 GTP + 35.5403 H2O + 0.079264 L-histidine + 0.2418 L-isoleucine + 0.0030965 potassium + 0.02504 KDO(2)-lipid IV(A) with laurate + 0.37539 L-leucine + 0.28544 L-lysine + 0.1278 L-methionine + 0.0030965 magnesium + 0.0030965 Mn2+ + 0.0030965 Menaquinone 8 + 0.0030965 NAD+ + 0.0030965 NADP+ + 0.010648 phosphatidylethanolamine (dioctadecanoyl, n-C18:0) + 0.010648 Phosphatidylethanolamine (14-methyl-hexadecanoyl, anteiso-C17) + 0.010648 Phosphatidylethanolamine (15-methyl-hexadecanoyl, iso-C17) + 0.010648 Phosphatidylglycerol (dioctadecanoyl, n-C18:0) + 0.010648 Phosphatidylglycerol (14-methyl-hexadecanoyl, anteiso-C17) + 0.010648 Phosphatidylglycerol (15-methyl-hexadecanoyl, iso-C17) + 0.15452 L-phenylalanine + 0.0030965 Protoheme + 0.18435 L-proline + Protein biosynthesis + 0.0030965 Putrescine + 0.0030965 Pyridoxal 5-phosphate + 0.0030965 Ubiquinone-8 + 0.0030965 Riboflavin + RNA transcription + 0.17946 L-serine + 0.0030965 Siroheme + 0.0030965 sulfate + 0.0030965 Spermidine + 0.0030965 5,6,7,8-Tetrahydrofolate + 0.0030965 Thiamine diphosphate + 0.21107 L-threonine + 0.047202 L-tryptophan + 0.12068 L-tyrosine + 0.025011 Undecaprenyl diphosphate + 0.090832 UTP + 0.35223 L-valine + 0.0030965 Zinc => 0.025011 Peptidoglycan polymer (n-1 subunits) + 40 ADP + 0.0030965 apoprotein + Produced biomass + 0.0030965 Cobinamide + 0.0030965 5,6-Dimethylbenzimidazole + 40 H+ + 39.9969 phosphate + 0.4846 Diphosphate  (cytoplasm)